AGORA2 Escherichia coli P0304816 9: Lysine metabolism
Organism: Escherichia coli P0304816 9
15 reactions and 11 genes.

reaction | equation | compartment | EC | gene rule | PMID
4HTHDS: 4-hydroxy-tetrahydrodipicolinate synthase | L-Aspartate 4-semialdehyde + Pyruvate <-> 4-hydroxy-tetrahydrodipicolinate + H2O + H+ | cytosol | - | 1116185.3.2628.peg | -
4HTHDR: 4-hydroxy-tetrahydrodipicolinate reductase | 4-hydroxy-tetrahydrodipicolinate + H+ + NADH <-> H2O + NAD+ + 2,3,4,5-Tetrahydrodipicolinate | cytosol | - | 1116185.3.8.peg | -
THDPS: tetrahydrodipicolinate succinylase | H2O + Succinyl-CoA + 2,3,4,5-Tetrahydrodipicolinate -> CoA + N-Succinyl-2-L-amino-6-oxoheptanedioate | cytosol | 2.3.1.117 | 1116185.3.150.peg | -
SDPTA: succinyldiaminopimelate transaminase | 2-Oxoglutarate + N-Succinyl-LL-2,6-diaminoheptanedioate <-> L-glutamate + N-Succinyl-2-L-amino-6-oxoheptanedioate | cytosol | 2.6.1.17 | 1116185.3.3566_8.peg | -
APTNAT: 5-aminopentanoate:2-oxoglutarate aminotransferase | 5-Aminopentanoate + 2-Oxoglutarate <-> L-glutamate + 5-Oxopentanoate | cytosol | 2.6.1.48 | - | -
OXPTNDH: glutarate-semialdehyde:NAD+ oxidoreductase | H2O + NAD+ + 5-Oxopentanoate <-> Glutarate + 2 H+ + NADH | cytosol | 1.2.1.20 | - | -
GLCOAS: glutaryl-CoA synthetase | ATP + CoA + Glutarate -> ADP + glutaryl-CoA(5-) + phosphate | cytosol | 6.2.1.6 | - | -
DAPDA: N-acetyl-L,L-diaminopimelate deacetylase | H2O + N6-Acetyl-LL-2,6-diaminoheptanedioate <-> LL-2,6-Diaminoheptanedioate + Acetate | cytosol | 3.5.1.47 | 1116185.3.4113_17.peg | -
DAPE: diaminopimelate epimerase | LL-2,6-Diaminoheptanedioate <-> meso-2,6-Diaminoheptanedioate | cytosol | 5.1.1.7 | ECP03048169_RS20940 | -
DAPDC: diaminopimelate decarboxylase | meso-2,6-Diaminoheptanedioate + H+ -> CO2 + L-lysine | cytosol | 4.1.1.20 | 1116185.3.2331_21.peg | -
LYSAM: Lysine 2,3-aminomutase (EC 5.4.3.2) | L-lysine <-> (3S)-3,6-Diaminohexanoate | cytosol | 5.4.3.2 | ECP03048169_RS22730 | -
LYSDC: lysine decarboxylase | H+ + L-lysine -> 1,5-Diaminopentane + CO2 | cytosol | 4.1.1.18 | ECP03048169_RS22635 or ECP03048169_RS00830 | -
DAPAT: Cadaverine aminotranferase | 1,5-Diaminopentane + 2-Oxoglutarate -> L-glutamate + H2O + H+ + Piperideine | cytosol | - | - | -
PPRDNDH: Piperideine dehydrogenase | 2 H2O + NAD+ + Piperideine -> 5-Aminopentanoate + H+ + NADH | cytosol | 1.5.1 | - | -
SDPDS: succinyl-diaminopimelate desuccinylase | H2O + N-Succinyl-LL-2,6-diaminoheptanedioate -> LL-2,6-Diaminoheptanedioate + Succinate | cytosol | 3.5.1.18 | 1116185.3.2620.peg | -